Phosphotransferase system (PTS) - Rhodococcus sp. WAY2
KEGG pathway rhwy02060
Organism: Rhodococcus sp. WAY2 (Prokaryotes > Bacteria > Actinomycetota > Rhodococcus)
Derived from the reference map by orthology, which does not show that the pathway is active here.
Only part of this genome's gene assignments is listed here.
Class: Environmental Information Processing > Membrane transport

Genes
  furA (GFS60_05877): fructose PTS system EIIBC or EIIC component [K02770; EC 2.7.1.202]
  ptsI (GFS60_05880): phosphoenolpyruvate-protein phosphotransferase (PTS system enzyme I) [K08483; EC 2.7.3.9]
